ML_bin_33_pep (JianfengLiu1/Biohydrogen_GEMs_iMeta): Heavy Metal Tolerance
Organism: an organism or community that the file does not name
4 reactions and 2 genes.
The model file names no subsystems; reactions are grouped by the subsystem or pathway that their identifiers have in BiGG, VMH, KEGG or MetaCyc, so a group may be only a fragment of its pathway.

1. Cadmium  Cd2  transport out via proton antiport  cytosolexternal (CD2t5)
   Cadmium [cytosol] + H+ [periplasm] → Cadmium [extracellular space] + H+ [cytosol]
   Genes: ML_bin_33_GM000451 and ML_bin_33_GM001606

2. Cadmium  Cd2  transport out via proton antiport  periplasmexternal (CD2t6)
   Cadmium [periplasm] + H+ [periplasm] → Cadmium [extracellular space] + H+ [cytosol]
   Genes: ML_bin_33_GM000451 and ML_bin_33_GM001606

3. Zinc  Zn2  transport out via proton antiport  cytosolexternal (ZN2t5)
   H+ [periplasm] + Zinc [cytosol] → H+ [cytosol] + Zinc [extracellular space]
   Genes: ML_bin_33_GM000451 or (ML_bin_33_GM000451 and ML_bin_33_GM001606)

4. Zinc  Zn2  transport out via proton antiport  periplasmexternal (ZN2t6)
   H+ [periplasm] + Zinc [periplasm] → H+ [cytosol] + Zinc [extracellular space]
   Genes: ML_bin_33_GM000451 or (ML_bin_33_GM000451 and ML_bin_33_GM001606)

Genes: ML_bin_33_GM000451, ML_bin_33_GM001606